A KEGG organism pathway
Organism: Streptomyces sp. N50 (Prokaryotes > Bacteria > Actinomycetota > Streptomyces)
Genes are placed on KEGG's reference pathway by orthology. The organism may not use every step.
Only part of this genome's gene assignments is listed here.

[Reactions]
  L-Aspartate => 4-Phospho-L-aspartate. ATP + L-Aspartate <=> ADP + 4-Phospho-L-aspartate (R00480, EC 2.7.2.4). Catalysed by aspartate kinase: R2B38_21965.
  Sulfate => Adenylyl sulfate. ATP + Sulfate <=> Diphosphate + Adenylyl sulfate (R00529, EC 2.7.7.4). Catalysed by sulfate adenylyltransferase subunit 2: cysD (R2B38_32130), cysD (R2B38_33260).
  (2S,4S)-4-Hydroxy-2,3,4,5-tetrahydrodipicolinate => 2,3,4,5-Tetrahydrodipicolinate. 2,3,4,5-Tetrahydrodipicolinate + NAD+ + H2O <=> (2S,4S)-4-Hydroxy-2,3,4,5-tetrahydrodipicolinate + NADH + H+ (R04198, EC 1.17.1.8). Catalysed by 4-hydroxy-tetrahydrodipicolinate reductase: dapB (R2B38_31170).
  (2S,4S)-4-Hydroxy-2,3,4,5-tetrahydrodipicolinate => 2,3,4,5-Tetrahydrodipicolinate. 2,3,4,5-Tetrahydrodipicolinate + NADP+ + H2O <=> (2S,4S)-4-Hydroxy-2,3,4,5-tetrahydrodipicolinate + NADPH + H+ (R04199, EC 1.17.1.8). Catalysed by 4-hydroxy-tetrahydrodipicolinate reductase: dapB.

This pathway is Monobactam biosynthesis - Streptomyces sp. N50.
KEGG pathway strk00261
Class: Metabolism > Biosynthesis of other secondary metabolites
